One subsystem of Caccovivens_sp930990975_corn_gapFilled_adapted (ParkinsonLab/Chicken_microbiome), a genome-scale metabolic model of an organism or community that the file does not name: 5 reactions and 5 genes.
The model file names no subsystems; reactions are grouped by the subsystem or pathway that their identifiers have in BiGG, VMH, KEGG or MetaCyc, so a group may be only a fragment of its pathway.

1. Phosphoenolpyruvate:UDP-N-acetyl-D-glucosamine 1-carboxyvinyl-transferase, EC 2.5.1.7
   UDP-N-acetylglucosamine + Phosphoenolpyruvate -> Phosphate + UDP-N-acetylglucosamine enolpyruvate  (cytosol)
   Genes: k141_42_11709_10450
   KEGG R00660; MetaNetX MNXR105032

2. D-AlanineD-Alanine ligase (ADP-forming), EC 6.3.2.4
   ATP + 2 D-Alanine -> ADP + Phosphate + H+ + Ala-Ala  (cytosol)
   Genes: k141_42_18939_17875
   KEGG R01150; MetaNetX MNXR95678

3. UDP-N-acetylmuramate:L-alanine ligase (ADP-forming), EC 6.3.2.8
   ATP + L-Alanine + UDP-MurNAc -> ADP + Phosphate + H+ + UDP-N-acetylmuramoyl-L-alanine  (cytosol)
   Genes: k141_56_24693_26006
   MetaNetX MNXR105039

4. UDP-N-acetylmuramoyl-L-alanine:D-glutamate ligase(ADP-forming), EC 6.3.2.9
   ATP + D-Glutamate + UDP-N-acetylmuramoyl-L-alanine -> ADP + Phosphate + H+ + UDP-N-acetylmuramoyl-L-alanyl-D-glutamate  (cytosol)
   Genes: k141_42_14320_13067
   KEGG R02783; MetaNetX MNXR105038

5. UDP-N-acetylmuramoyl-L-alanyl-D-glutamate:L-lysine gamma-ligase (ADP-forming), EC 6.3.2.7
   ATP + UDP-N-acetylmuramoyl-L-alanyl-D-glutamate + L-Lysine -> ADP + Phosphate + H+ + UDP-N-acetylmuramoyl-L-alanyl-D-glutamyl-L-lysine  (cytosol)
   Genes: k141_42_17599_16259

Genes: k141_42_11709_10450, k141_42_18939_17875, k141_42_14320_13067, k141_42_17599_16259, k141_56_24693_26006

Subsystem: UDP-N-acetylmuramoyl-pentapeptide biosynthesis II (lysine-containing)